One subsystem of AGORA 1.03 Pseudoramibacter alactolyticus ATCC 23263, a genome-scale metabolic model of Pseudoramibacter alactolyticus ATCC 23263: 8 reactions and 2 genes.

1. 1,4-dihydroxy-2-naphthoate octaprenyltransferase (EC 2.5.1.74)
   1,4-Dihydroxy-2-naphthoate + Phytyl diphosphate ⇌ CO2 + Demethylphylloquinone + H+ + Diphosphate  (cytosol)
   Genes: g.3589.peg.1396

2. 1,4-dihydroxy-2-naphthoate octaprenyltransferase, EC 2.5.1.74
   1,4-Dihydroxy-2-naphthoate + H+ + all-trans-Octaprenyl diphosphate → 2-Demethylmenaquinol 8 + CO2 + Diphosphate  (cytosol)
   Genes: g.3589.peg.1396

3. S-adenosylmethione:2-demthylmenaquinole methyltransferase (menaquinone 8), EC 2.1.1.163
   2-Demethylmenaquinol 8 + S-Adenosyl-L-methionine → S-Adenosyl-L-homocysteine + H+ + Menaquinol 8  (cytosol)
   Genes: 887929.3.peg.2018

4. 2-octaprenyl-6-methoxyphenol hydroxylase (anaerobic)
   2-Octaprenyl-6-methoxyphenol + 2 ATP + 3 H2O + NAD+ → 2-Octaprenyl-6-methoxy-1,4-benzoquinol + 2 ADP + 3 H+ + NADH + 2 phosphate  (cytosol)

5. 2-Octaprenyl-6-methoxy-benzoquinol methylase, EC 2.1.1.201
   2-Octaprenyl-6-methoxy-1,4-benzoquinol + S-Adenosyl-L-methionine → 2-Octaprenyl-3-methyl-6-methoxy- 1,4-benzoquinol + S-Adenosyl-L-homocysteine + H+  (cytosol)
   Genes: 887929.3.peg.2018

6. 2-Octaprenyl-3-methyl-6-methoxy-1,4-benzoquinol hydroxylase (anaerobic)
   2-Octaprenyl-3-methyl-6-methoxy- 1,4-benzoquinol + 2 ATP + 3 H2O + NAD+ → 2-Octaprenyl-3-methyl-5-hydroxy-6-methoxy-1,4-benzoquinol + 2 ADP + 3 H+ + NADH + 2 phosphate  (cytosol)

7. 3-Dimethylubiquinonol 3-methyltransferase, EC 2.1.1.64
   2-Octaprenyl-3-methyl-5-hydroxy-6-methoxy-1,4-benzoquinol + S-Adenosyl-L-methionine → S-Adenosyl-L-homocysteine + H+ + Ubiquinol-8  (cytosol)

8. 2-Octaprenylphenol hydroxylase (anaerobic)
   2-Octaprenylphenol + 2 ATP + 3 H2O + NAD+ → 2-Octaprenyl-6-hydroxyphenol + 2 ADP + 3 H+ + NADH + 2 phosphate  (cytosol)

Genes: 887929.3.peg.2018, g.3589.peg.1396

Subsystem: Ubiquinone and other terpenoid-quinone biosynthesis